De Novo Triacylglycerol Biosynthesis TG(16:0/16:0/18:3(9Z,12Z,15Z)) (SMP0073878, PW074894)

Organism: Bos taurus
Category: Metabolic

Reactions
1. NADH + Dihydroxyacetone phosphate + Hydrogen Ion => NAD + Glycerol 3-phosphate; enzyme: Glycerol-3-phosphate dehydrogenase [NAD(+)], cytoplasmic (GPD1)
2. Palmityl-CoA + Glycerol 3-phosphate => Coenzyme A + LPA(16:0/0:0); enzyme: Dihydroxyacetone phosphate acyltransferase (GNPAT)
3. Transport: LPA(16:0/0:0) [Mitochondrial Outer Membrane] => LPA(16:0/0:0) [Endoplasmic Reticulum Membrane]
4. Palmityl-CoA + LPA(16:0/0:0) => Coenzyme A + PA(16:0/16:0); enzyme: 1-acyl-sn-glycerol-3-phosphate acyltransferase alpha (AGPAT1)
5. Water + PA(16:0/16:0) => DG(16:0/16:0/0:0) + Phosphate; enzyme: Lipin 1 (LPIN1)
6. alpha-Linolenoyl-CoA + DG(16:0/16:0/0:0) => Coenzyme A + TG(16:0/16:0/18:3(9Z,12Z,15Z))[iso3]; enzyme: Diacylglycerol O-acyltransferase 1 (DGAT1)

Linked pathways
Glycolysis via Dihydroxyacetone phosphate

Proteins
Glycerol-3-phosphate dehydrogenase [NAD(+)], cytoplasmic (GPD1, Q5EA88); Dihydroxyacetone phosphate acyltransferase (GNPAT, A4IF87); Lipin 1 (LPIN1, E1BPE8); Diacylglycerol O-acyltransferase 1 (DGAT1, Q8MK44); 1-acyl-sn-glycerol-3-phosphate acyltransferase alpha (AGPAT1, Q95JH2)

Metabolites
Coenzyme A; DG(16:0/16:0/0:0); Dihydroxyacetone phosphate; Glycerol 3-phosphate; Hydrogen Ion; LPA(16:0/0:0); NAD; NADH; PA(16:0/16:0); Palmityl-CoA; Phosphate; TG(16:0/16:0/18:3(9Z,12Z,15Z))[iso3]; Water; alpha-Linolenoyl-CoA

Description
A triglyceride (TG, triacylglycerol, TAG, or triacylglyceride) is an ester derived from glycerol and three fatty acids. Triglycerides are the main constituents of body fat in humans and other animals, as well as vegetable fat. They are also present in the blood to enable the bidirectional transference of adipose fat and blood glucose from the liver, and are a major component of human skin oils (Wikipedia). De novo biosynthesis of triglycerides is also known as the phosphatidic acid pathway, and it is mainly associated with the liver and adipose tissue. All membrane-localized enzymes are coloured dark green in the image. First, dihydroxyacetone phosphate (or glycerone phosphate) from glycolysis is used by the cytosolic enzyme glycerol-3-phosphate dehydrogenase [NAD(+)] to synthesize sn-glycerol 3-phosphate. Second, the mitochondrial outer membrane enzyme glycerol-3-phosphate acyltransferase esterifies an acyl-group to the sn-1 position of sn-glycerol 3-phosphate to form 1-acyl-sn-glycerol 3-phosphate (lysophosphatidic acid or LPA). The next three steps are localized to the endoplasmic reticulum membrane. The enzyme 1-acyl-sn-glycerol-3-phosphate acyltransferase converts LPA into phosphatidic acid (1,2-diacyl-sn-glycerol 3-phosphate) by esterifying an acyl-group to the sn-2 position of the glycerol backbone. Next, magnesium-dependent phosphatidate phosphatase catalyzes the conversion of phosphatidic acid into diacylglycerol. Last, the enzyme diacylglycerol O-acyltransferase synthesizes triacylglycerol from diacylglycerol and a fatty acyl-CoA.